Cardiolipin Biosynthesis CL(8:0/15:0/a-15:0/a-25:0) (SMP0310951)

Organism: Mus musculus
Category: Metabolite Pathway / Metabolic

Summary
Cardiolipin (CL) is an important component of the inner mitochondrial membrane where it constitutes about 20% of the total lipid composition. It is essential for the optimal function of numerous enzymes that are involved in mitochondrial energy metabolism (Wikipedia). Cardiolipin biosynthesis occurs mainly in the mitochondria, but there also exists an alternative synthesis route for CDP-diacylglycerol that takes place in the endoplasmic reticulum. This second route may supplement this pathway. All membrane-localized enzymes are coloured dark green in the image. First, dihydroxyacetone phosphate (or glycerone phosphate) from glycolysis is used by the cytosolic enzyme glycerol-3-phosphate dehydrogenase [NAD(+)] to synthesize sn-glycerol 3-phosphate. Second, the mitochondrial outer membrane enzyme glycerol-3-phosphate acyltransferase esterifies an acyl-group to the sn-1 position of sn-glycerol 3-phosphate to form 1-acyl-sn-glycerol 3-phosphate (lysophosphatidic acid or LPA). Third, the enzyme 1-acyl-sn-glycerol-3-phosphate acyltransferase converts LPA into phosphatidic acid (PA or 1,2-diacyl-sn-glycerol 3-phosphate) by esterifying an acyl-group to the sn-2 position of the glycerol backbone. PA is then transferred to the inner mitochondrial membrane to continue cardiolipin synthesis. Fourth, magnesium-dependent phosphatidate cytidylyltransferase catalyzes the conversion of PA into CDP-diacylglycerol. Fifth, CDP-diacylglycerol--glycerol-3-phosphate 3-phosphatidyltransferase synthesizes phosphatidylglycerophosphate (PGP). Sixth, phosphatidylglycerophosphatase and protein-tyrosine phosphatase dephosphorylates PGP to form phosphatidylglycerol (PG). Last, cardiolipin synthase catalyzes the synthesis of cardiolipin by transferring a phosphatidyl group from a second CDP-diacylglycerol to PG. It requires a divalent metal cation cofactor.

Proteins
Glycerol-3-phosphate dehydrogenase [NAD(+)], cytoplasmic (Gpd1, P13707); Glycerol-3-phosphate dehydrogenase [NAD(+)], cytoplasmic (Gpd1, Q5DTS5); 1-Acyl-sn-glycerol-3-phosphate acyltransferase epsilon (Agpat5, Q9D1E8); 1-acyl-sn-glycerol-3-phosphate acyltransferase epsilon (Agpat5, Q8CGN6); Phosphatidate cytidylyltransferase 2 (Cds2, Q99L43); Phosphatidate cytidylyltransferase 2 (Cds2, Q6NSU1); CDP-diacylglycerol--glycerol-3-phosphate 3-phosphatidyltransferase, mitochondrial (Pgs1, Q8BHF7); CDP-diacylglycerol--glycerol-3-phosphate 3-phosphatidyltransferase, mitochondrial (Pgs1, Q8R4R7); Phosphatidylglycerophosphatase and protein-tyrosine phosphatase 1 (Ptpmt1, Q66GT5); Phosphatidylglycerophosphatase and protein-tyrosine phosphatase 1 (Ptpmt1, Q9D622); Glycerol-3-phosphate acyltransferase; Cardiolipin synthase

Genes in the diagram
Gpam, Crls1

Metabolites
CDP-DG(a-15:0/a-25:0); Coenzyme A; Cytidine monophosphate; Cytidine triphosphate; Dihydroxyacetone phosphate; Glycerol 3-phosphate; Hydrogen Ion; LysoPA(8:0/0:0); NAD; NADH; Octanoyl-CoA; PA(8:0/15:0); Pentadecanoyl-CoA; PG(16:0/16:0); Phosphate; Pyrophosphate; Water

Reactions among these elements
1. Dihydroxyacetone phosphate + NADH => Glycerol 3-phosphate + NAD; catalyst: Glycerol-3-phosphate dehydrogenase [NAD(+)], cytoplasmic (Gpd1)
2. Octanoyl-CoA + Glycerol 3-phosphate => Coenzyme A + LysoPA(8:0/0:0); catalyst: Glycerol-3-phosphate acyltransferase (Gpam)
3. LysoPA(8:0/0:0) + Pentadecanoyl-CoA => Coenzyme A + PA(8:0/15:0); catalyst: 1-Acyl-sn-glycerol-3-phosphate acyltransferase epsilon

References
PMID 3027100, PMID 3755721, PMID 3015943, PMID 1721057, PMID 16682971, PMID 16141072